Urea cycle in Streptococcus pneumoniae P1031
Subsystem of AGORA2 Streptococcus pneumoniae P1031, a genome-scale metabolic model of Streptococcus pneumoniae P1031, version 2.01. It holds 3 reactions and 2 genes.

1. L-Glutamate 5-Semialdehyde Dehydratase (Spontaneous) (G5SADs)
   L-Glutamate 5-semialdehyde → 1-Pyrroline-5-carboxylate + H2O + H+  (cytosol)

2. ornithine carbamoyltransferase (OCBT), EC 2.1.3.3
   Carbamoyl phosphate + Ornithine ⇌ L-citrulline + H+ + phosphate  (cytosol)
   Genes: 488223.4.2231_21.peg

3. Spermidine Synthase (SPMS), EC 2.5.1.16
   S-Adenosylmethioninamine + Putrescine → 5-Methylthioadenosine + H+ + Spermidine  (cytosol)
   Genes: SPP_RS04560